One subsystem of L_lactis_310 (DriesClose/Validation-PaRMMoSaHN), a genome-scale metabolic model of an organism or community that the file does not name: 7 reactions and 7 genes.

1. NADH:ubiquinone oxidoreductase, EC 7.1.1.2, 1.6.5.3
   H+ + NADH + Q => NAD + QH2  (cytosol)
   Genes: MAHDIM_02340 or MAHDIM_04855 or MAHDIM_04860

2. fumarate reductase, EC 1.3.5.1
   Fumarate + Menaquinol 8 => Succinate + Menaquinone 8  (cytosol)
   Genes: (MAHDIM_02485 or MAHDIM_07070 or MAHDIM_07075) and MAHDIM_06420

3. fumarate reductase complex (i.e. FRD, involved in anaerobic respiration, repressed in aerobic respiration), EC 1.3.5.1
   Succinate + Ubiquinone-8 => Fumarate + Ubiquinol-8  (cytosol)

4. fumarate reductase, EC 1.3.5.1
   Fumarate + 2-Demethylmenaquinol 8 => Succinate + 2-Demethylmenaquinone 8  (cytosol)
   Genes: (MAHDIM_02485 or MAHDIM_07070 or MAHDIM_07075) and MAHDIM_06420

5. Succinic dehydrogenase, EC 1.3.5.1
   Succinate + Ubiquinone-6 => Fumarate + Ubiquinol-6  (cytosol)

6. succinate dehydrogenase (menaquinol 7:0 proton), EC 1.3.5.1
   Fumarate [cytosol] + mql7 [extracellular space] <=> Succinate [cytosol] + Menaquinone 7 [extracellular space]
   Genes: (MAHDIM_02485 or MAHDIM_07070 or MAHDIM_07075) and MAHDIM_06420

7. succinate dehydrogenase (methylmenaquinol 7: 0proton), EC 1.3.5.1
   Fumarate [cytosol] + methymenaquinol 7 [extracellular space] => Succinate [cytosol] + methylmenaquinone 7 [extracellular space]
   Genes: (MAHDIM_02485 or MAHDIM_07070 or MAHDIM_07075) and MAHDIM_06420

Genes: MAHDIM_02340, MAHDIM_04855, MAHDIM_04860, MAHDIM_02485, MAHDIM_07070, MAHDIM_07075, MAHDIM_06420

Subsystem: aerobic respiration II (cytochrome c) (yeast)